Transport, extracellular in Peptoniphilus lacrimalis DSM 7455
Subsystem of AGORA2 Peptoniphilus lacrimalis DSM 7455, a genome-scale metabolic model of Peptoniphilus lacrimalis DSM 7455, version 2.01. It holds 138 reactions and 92 genes.
Reactions are grouped by the subsystem they have in other AGORA2 strains.

- 2-Demethylmenaquinone 8 [extracellular] + ATP [cytoplasm] + H2O [cytoplasm] => 2-Demethylmenaquinone 8 [cytoplasm] + ADP [cytoplasm] + H+ [cytoplasm] + phosphate [cytoplasm]. 2-Demethylmenaquinone 8 uptake via ABC transporter, no gene assigned.
- 3-methyl-2-oxopentanoate [extracellular] + H+ [extracellular] <=> 3-methyl-2-oxopentanoate [cytoplasm] + H+ [cytoplasm]. 3-Methyl-2-oxopentanoate transport via proton symport reversible, no gene assigned.
- N-acetyl-D-glucosamine [extracellular] + Phosphoenolpyruvate [cytoplasm] => N-acetyl-D-glucosamine 6-phosphate(2-) [cytoplasm] + Pyruvate [cytoplasm]. N-Acetyl-D-glucosamine transport via PEP:Pyr PTS (EC 2.7.1.69), encoded by unknown genes and g.29655.CDS.10 and unknown gene.
- Acetate [extracellular] <=> Acetate [cytoplasm]. acetate transporter, no gene assigned.
- L-alanyl-L-aspartate [extracellular] + ATP [cytoplasm] + H2O [cytoplasm] => ADP [cytoplasm] + L-alanyl-L-aspartate [cytoplasm] + H+ [cytoplasm] + phosphate [cytoplasm]. L-alanyl-L-aspartate transport via ABC system, encoded by g.29655.CDS.497 or g.29655.CDS.439 or g.29655.CDS.537 or g.29655.CDS.631 or g.29655.CDS.317 or g.29655.CDS.85 or g.29655.CDS.103.
- L-alanyl-L-glutamine [extracellular] + ATP [cytoplasm] + H2O [cytoplasm] => ADP [cytoplasm] + L-alanyl-L-glutamine [cytoplasm] + H+ [cytoplasm] + phosphate [cytoplasm]. L-alanyl-L-glutamine transport via ABC system, encoded by g.29655.CDS.497 or g.29655.CDS.439 or g.29655.CDS.537 or g.29655.CDS.317 or g.29655.CDS.631 or g.29655.CDS.103 or g.29655.CDS.85.
- L-alanyl-L-glutamate [extracellular] + ATP [cytoplasm] + H2O [cytoplasm] => ADP [cytoplasm] + L-alanyl-L-glutamate [cytoplasm] + H+ [cytoplasm] + phosphate [cytoplasm]. L-alanyl-L-glutamate transport via ABC system, encoded by g.29655.CDS.497 or g.29655.CDS.439 or g.29655.CDS.537 or g.29655.CDS.631 or g.29655.CDS.317 or g.29655.CDS.103 or g.29655.CDS.85.
- L-alanylglycine [extracellular] + ATP [cytoplasm] + H2O [cytoplasm] => ADP [cytoplasm] + L-alanylglycine [cytoplasm] + H+ [cytoplasm] + phosphate [cytoplasm]. L-alanylglycine transport via ABC system, encoded by g.29655.CDS.497 or g.29655.CDS.439 or g.29655.CDS.537 or g.29655.CDS.631 or g.29655.CDS.317 or g.29655.CDS.103 or g.29655.CDS.85.
- L-alanyl-L-histidine [extracellular] + ATP [cytoplasm] + H2O [cytoplasm] => ADP [cytoplasm] + L-alanyl-L-histidine [cytoplasm] + H+ [cytoplasm] + phosphate [cytoplasm]. L-alanyl-L-histidine transport via ABC system, encoded by g.29655.CDS.497 or g.29655.CDS.439 or g.29655.CDS.537 or g.29655.CDS.317 or g.29655.CDS.631 or g.29655.CDS.85 or g.29655.CDS.103.
- L-alanyl-L-leucine [extracellular] + ATP [cytoplasm] + H2O [cytoplasm] => ADP [cytoplasm] + L-alanyl-L-leucine [cytoplasm] + H+ [cytoplasm] + phosphate [cytoplasm]. L-alanyl-L-leucine transport via ABC system, encoded by g.29655.CDS.497 or g.29655.CDS.439 or g.29655.CDS.537 or g.29655.CDS.631 or g.29655.CDS.317 or g.29655.CDS.85 or g.29655.CDS.103.
- L-alanyl-L-threonine [extracellular] + ATP [cytoplasm] + H2O [cytoplasm] => ADP [cytoplasm] + L-alanyl-L-threonine [cytoplasm] + H+ [cytoplasm] + phosphate [cytoplasm]. L-alanyl-L-threonine transport via ABC system, encoded by g.29655.CDS.439 or g.29655.CDS.497 or g.29655.CDS.537 or g.29655.CDS.317 or g.29655.CDS.631 or g.29655.CDS.103 or g.29655.CDS.85.
- L-alanine [extracellular] + Sodium [extracellular] <=> L-alanine [cytoplasm] + Sodium [cytoplasm]. Alanine-Sodium symporter, encoded by g.29655.CDS.1185.
- Arbutin [extracellular] + Phosphoenolpyruvate [cytoplasm] => Arbutin 6-phosphate [cytoplasm] + Pyruvate [cytoplasm]. arbutin transport via PEP:Pyr PTS, encoded by unknown genes and g.29655.CDS.10.
- L-arabinose [extracellular] + ATP [cytoplasm] + H2O [cytoplasm] => ADP [cytoplasm] + L-arabinose [cytoplasm] + H+ [cytoplasm] + phosphate [cytoplasm]. L-arabinose transport via ABC system (EC 3.6.3.17), encoded by unknown genes and g.29655.CDS.795.
- L-arginine [extracellular] + H+ [extracellular] => L-arginine [cytoplasm] + H+ [cytoplasm]. L arginine transport in via proton symport, no gene assigned.
- L-arginine [extracellular] + Ornithine [cytoplasm] <=> L-arginine [cytoplasm] + Ornithine [extracellular]. Y+Lat2 Utilized Transport, encoded by 1122949.3.1151.peg.
- ATP [cytoplasm] + Biotin [extracellular] + H2O [cytoplasm] => ADP [cytoplasm] + Biotin [cytoplasm] + H+ [cytoplasm] + phosphate [cytoplasm]. Biotin transport via ABC system, encoded by 1122949.3.1282_16.peg or 1122949.3.1328_16.peg.
- ATP [cytoplasm] + butanesulfonate [extracellular] + H2O [cytoplasm] => ADP [cytoplasm] + butanesulfonate [cytoplasm] + H+ [cytoplasm] + phosphate [cytoplasm]. butanesulfonate transport via ABC system, encoded by g.29655.CDS.44 and unknown gene and g.29655.CDS.242.
- Butyrate [extracellular] + H+ [extracellular] <=> Butyrate [cytoplasm] + H+ [cytoplasm]. Butyrate Transport via Proton Symport, Reversible, no gene assigned.
- calcium(2+) [extracellular] + H+ [cytoplasm] => calcium(2+) [cytoplasm] + H+ [extracellular]. Calcium transport via proton antiport, irreversible, no gene assigned.
- ATP [cytoplasm] + Cadmium [cytoplasm] + H2O [cytoplasm] => ADP [cytoplasm] + Cadmium [extracellular] + H+ [cytoplasm] + phosphate [cytoplasm]. cadmium transport out via ABC system (EC 3.6.3.3, 3.6.3.46), encoded by g.29655.CDS.872 or g.29655.CDS.298 or g.29655.CDS.1364.
- ATP [cytoplasm] + L-cysteinylglycine [extracellular] + H2O [cytoplasm] => ADP [cytoplasm] + L-cysteinylglycine [cytoplasm] + H+ [cytoplasm] + phosphate [cytoplasm]. L-cysteinylglycine transport via ABC system, encoded by g.29655.CDS.497 or g.29655.CDS.439 or g.29655.CDS.537 or g.29655.CDS.631 or g.29655.CDS.317 or g.29655.CDS.103 or g.29655.CDS.85.
- ATP [cytoplasm] + Choline [extracellular] + H2O [cytoplasm] => ADP [cytoplasm] + Choline [cytoplasm] + H+ [cytoplasm] + phosphate [cytoplasm]. choline transport via ABC system, encoded by g.29655.CDS.663 and g.29655.CDS.853 and g.29655.CDS.616 and g.29655.CDS.446.
- ATP [cytoplasm] + Choline sulfate [extracellular] + H2O [cytoplasm] => ADP [cytoplasm] + Choline sulfate [cytoplasm] + H+ [cytoplasm] + phosphate [cytoplasm]. Choline ABC transport, encoded by g.29655.CDS.446 and g.29655.CDS.616 and g.29655.CDS.853 and g.29655.CDS.663.
- CO2 [extracellular] <=> CO2 [cytoplasm]. CO2 Transporter via Diffusion, no gene assigned.
- ATP [cytoplasm] + L-Carnitine [extracellular] + H2O [cytoplasm] => ADP [cytoplasm] + L-Carnitine [cytoplasm] + H+ [cytoplasm] + phosphate [cytoplasm]. L-carnitine transport via ABC system, encoded by g.29655.CDS.853 and g.29655.CDS.663 and g.29655.CDS.616 and g.29655.CDS.446.
- chromate [cytoplasm] + H+ [extracellular] <=> chromate [extracellular] + H+ [cytoplasm]. chromate transport out via proton antiport, encoded by g.29655.CDS.1450.
- ATP [cytoplasm] + Co2+ [extracellular] + H2O [cytoplasm] => ADP [cytoplasm] + Co2+ [cytoplasm] + H+ [cytoplasm] + phosphate [cytoplasm]. Cobalt transport via ABC system, no gene assigned.
- 2-deoxyadenosine [extracellular] + H+ [extracellular] <=> 2-deoxyadenosine [cytoplasm] + H+ [cytoplasm]. deoxyadenosine transport in via proton symport reversible, no gene assigned.
- meso-2,6-Diaminoheptanedioate [extracellular] + ATP [cytoplasm] + H2O [cytoplasm] => meso-2,6-Diaminoheptanedioate [cytoplasm] + ADP [cytoplasm] + H+ [cytoplasm] + phosphate [cytoplasm]. M-diaminopimelic acid ABC transport, no gene assigned.
- ATP [cytoplasm] + Gemcitabine [extracellular] + H2O [cytoplasm] => ADP [cytoplasm] + Gemcitabine [cytoplasm] + H+ [cytoplasm] + phosphate [cytoplasm]. Gemcitabine (2,2-difluorodeoxycytidine) Purine nucleoside ABC transporter, no gene assigned.
- 2,2-Difluorodeoxyuridine [cytoplasm] => 2,2-Difluorodeoxyuridine [extracellular]. 2,2-Difluorodeoxyuridine export, no gene assigned.
- Deoxyguanosine [extracellular] + H+ [extracellular] <=> Deoxyguanosine [cytoplasm] + H+ [cytoplasm]. Deoxyguanosine transport via proton symport reversible, no gene assigned.
- ATP [cytoplasm] + 2-deoxy-D-ribose [extracellular] + H2O [cytoplasm] => ADP [cytoplasm] + 2-deoxy-D-ribose [cytoplasm] + H+ [cytoplasm] + phosphate [cytoplasm]. Deoxyribose transport via ABC system, encoded by g.29655.CDS.659 and unknown genes.
- ATP [cytoplasm] + ethanesulfonate [extracellular] + H2O [cytoplasm] => ADP [cytoplasm] + ethanesulfonate [cytoplasm] + H+ [cytoplasm] + phosphate [cytoplasm]. ethanesulfonate transport via ABC system, encoded by g.29655.CDS.242 and g.29655.CDS.44 and unknown gene.
- ATP [cytoplasm] + Fe2+ [extracellular] + H2O [cytoplasm] => ADP [cytoplasm] + Fe2+ [cytoplasm] + H+ [cytoplasm] + phosphate [cytoplasm]. iron (II) transport via ABC system, encoded by g.29655.CDS.888.
- ATP [cytoplasm] + Fe3+ [extracellular] + H2O [cytoplasm] => ADP [cytoplasm] + Fe3+ [cytoplasm] + H+ [cytoplasm] + phosphate [cytoplasm]. iron (III) transport via ABC system (EC 3.6.3.30), no gene assigned.
- D-Fructose [extracellular] + Phosphoenolpyruvate [cytoplasm] => D-Fructose 1-phosphate [cytoplasm] + Pyruvate [cytoplasm]. D-fructose transport via PEP:Pyr PTS, encoded by unknown genes and g.29655.CDS.10 and unknown genes.
- Fumarate [extracellular] + H+ [extracellular] <=> Fumarate [cytoplasm] + H+ [cytoplasm]. fumarate reversible transport via symport, encoded by g.29655.CDS.413.
- galactitol [extracellular] + Phosphoenolpyruvate [cytoplasm] => Galactitol 1-phosphate [cytoplasm] + Pyruvate [cytoplasm]. Galactitol transport via PEP:Pyr PTS, encoded by unknown gene and g.29655.CDS.10 and unknown genes.
- D-Glucosamine [extracellular] + Phosphoenolpyruvate [cytoplasm] => D-Glucosamine 6-phosphate [cytoplasm] + Pyruvate [cytoplasm]. D-glucosamine transport via PEP:Pyr PTS, encoded by unknown gene and g.29655.CDS.10.
- ATP [cytoplasm] + D-glucose [extracellular] + H2O [cytoplasm] => ADP [cytoplasm] + D-glucose [cytoplasm] + H+ [cytoplasm] + phosphate [cytoplasm]. D-glucose transport via ABC system (EC 3.6.3.17), encoded by g.29655.CDS.795 and unknown genes.
- D-glucose [extracellular] + Phosphoenolpyruvate [cytoplasm] => D-Glucose 6-phosphate [cytoplasm] + Pyruvate [cytoplasm]. D-glucose transport via PEP:Pyr PTS, encoded by unknown genes and g.29655.CDS.10.
- Glutarate [extracellular] + H+ [extracellular] <=> Glutarate [cytoplasm] + H+ [cytoplasm]. Glutarate transport via proton symport, reversible, no gene assigned.
- L-glutamate [extracellular] + H+ [extracellular] <=> L-glutamate [cytoplasm] + H+ [cytoplasm]. L-glutamate transport via proton symport, reversible, encoded by g.29655.CDS.1243 or g.29655.CDS.1306.
- ATP [cytoplasm] + Glycyl-L-asparagine [extracellular] + H2O [cytoplasm] => ADP [cytoplasm] + Glycyl-L-asparagine [cytoplasm] + H+ [cytoplasm] + phosphate [cytoplasm]. Glycyl-L-asparagine transport via ABC system, encoded by g.29655.CDS.439 or g.29655.CDS.497 or g.29655.CDS.537 or g.29655.CDS.317 or g.29655.CDS.631 or g.29655.CDS.85 or g.29655.CDS.103.
- ATP [cytoplasm] + Glycyl-L-aspartate [extracellular] + H2O [cytoplasm] => ADP [cytoplasm] + Glycyl-L-aspartate [cytoplasm] + H+ [cytoplasm] + phosphate [cytoplasm]. Glycyl-L-aspartate transport via ABC system, encoded by g.29655.CDS.497 or g.29655.CDS.439 or g.29655.CDS.537 or g.29655.CDS.317 or g.29655.CDS.631 or g.29655.CDS.103 or g.29655.CDS.85.
- ATP [cytoplasm] + Glycerol 3-phosphate [extracellular] + H2O [cytoplasm] => ADP [cytoplasm] + Glycerol 3-phosphate [cytoplasm] + H+ [cytoplasm] + phosphate [cytoplasm]. sn-Glycerol 3-phosphate transport via ABC system (EC 3.6.3.20), encoded by g.29655.CDS.693.
- ATP [cytoplasm] + Gly-Cys [extracellular] + H2O [cytoplasm] => ADP [cytoplasm] + Gly-Cys [cytoplasm] + H+ [cytoplasm] + phosphate [cytoplasm]. Gly-Cys ABC transporter, encoded by g.29655.CDS.497 or g.29655.CDS.439 or g.29655.CDS.537 or g.29655.CDS.317 or g.29655.CDS.631 or g.29655.CDS.85 or g.29655.CDS.103.
- ATP [cytoplasm] + Glycyl-L-glutamine [extracellular] + H2O [cytoplasm] => ADP [cytoplasm] + Glycyl-L-glutamine [cytoplasm] + H+ [cytoplasm] + phosphate [cytoplasm]. Glycyl-L-glutamine transport via ABC system, encoded by g.29655.CDS.439 or g.29655.CDS.497 or g.29655.CDS.537 or g.29655.CDS.317 or g.29655.CDS.631 or g.29655.CDS.103 or g.29655.CDS.85.
- ATP [cytoplasm] + Glycyl-L-glutamate [extracellular] + H2O [cytoplasm] => ADP [cytoplasm] + Glycyl-L-glutamate [cytoplasm] + H+ [cytoplasm] + phosphate [cytoplasm]. Glycyl-L-glutamate transport via ABC system, encoded by g.29655.CDS.497 or g.29655.CDS.439 or g.29655.CDS.537 or g.29655.CDS.317 or g.29655.CDS.631 or g.29655.CDS.85 or g.29655.CDS.103.
- Glycylleucine [extracellular] + H+ [extracellular] => Glycylleucine [cytoplasm] + H+ [cytoplasm]. Transport of Glycylleucine by the Apical Pept1 Amino Acid Transporters, encoded by g.29655.CDS.497 or g.29655.CDS.439 or g.29655.CDS.537 or g.29655.CDS.631 or g.29655.CDS.317 or g.29655.CDS.103 or g.29655.CDS.85.
- ATP [cytoplasm] + Glycyl-L-methionine [extracellular] + H2O [cytoplasm] => ADP [cytoplasm] + Glycyl-L-methionine [cytoplasm] + H+ [cytoplasm] + phosphate [cytoplasm]. Glycyl-L-methionine transport via ABC system, encoded by g.29655.CDS.497 or g.29655.CDS.439 or g.29655.CDS.537 or g.29655.CDS.631 or g.29655.CDS.317 or g.29655.CDS.85 or g.29655.CDS.103.
- ATP [cytoplasm] + Glycylphenylalanine [extracellular] + H2O [cytoplasm] => ADP [cytoplasm] + Glycylphenylalanine [cytoplasm] + H+ [cytoplasm] + phosphate [cytoplasm]. Glycyl-L-phenylalanine transport via ABC system, encoded by g.29655.CDS.497 or g.29655.CDS.439 or g.29655.CDS.537 or g.29655.CDS.317 or g.29655.CDS.631 or g.29655.CDS.85 or g.29655.CDS.103.
- ATP [cytoplasm] + Glycylproline [extracellular] + H2O [cytoplasm] => ADP [cytoplasm] + Glycylproline [cytoplasm] + H+ [cytoplasm] + phosphate [cytoplasm]. Glycyl-L-proline transport via ABC system, encoded by g.29655.CDS.497 or g.29655.CDS.439 or g.29655.CDS.537 or g.29655.CDS.317 or g.29655.CDS.631 or g.29655.CDS.85 or g.29655.CDS.103.
- ATP [cytoplasm] + Glycyl-L-tyrosine [extracellular] + H2O [cytoplasm] => ADP [cytoplasm] + Glycyl-L-tyrosine [cytoplasm] + H+ [cytoplasm] + phosphate [cytoplasm]. Glycyl-L-tyrosine transport via ABC system, encoded by g.29655.CDS.497 or g.29655.CDS.439 or g.29655.CDS.537 or g.29655.CDS.631 or g.29655.CDS.317 or g.29655.CDS.103 or g.29655.CDS.85.
- Glycine [extracellular] + Sodium [extracellular] <=> Glycine [cytoplasm] + Sodium [cytoplasm]. glycine reversible transport via sodium symport, encoded by g.29655.CDS.131 or g.29655.CDS.344.
- Guanine [extracellular] + H+ [extracellular] => Guanine [cytoplasm] + H+ [cytoplasm]. guanine transport in via proton symport, no gene assigned.
- H2O [extracellular] <=> H2O [cytoplasm]. H2O Transport via Diffusion, no gene assigned.
- ATP [cytoplasm] + H2O [cytoplasm] + Protoheme [extracellular] => ADP [cytoplasm] + H+ [cytoplasm] + Protoheme [cytoplasm] + phosphate [cytoplasm]. Heme transport via ABC system (EC 3.6.3.41), no gene assigned.
- ATP [cytoplasm] + H2O [cytoplasm] + hexanesulfonate [extracellular] => ADP [cytoplasm] + H+ [cytoplasm] + hexanesulfonate [cytoplasm] + phosphate [cytoplasm]. hexanesulfonate transport via ABC system, encoded by g.29655.CDS.242 and g.29655.CDS.44 and unknown gene.
- ATP [cytoplasm] + H2O [cytoplasm] + Hg2+ [cytoplasm] => ADP [cytoplasm] + H+ [cytoplasm] + Hg2+ [extracellular] + phosphate [cytoplasm]. Mercury (Hg+2) ABC transporter, encoded by g.29655.CDS.872 or g.29655.CDS.298 or g.29655.CDS.1364.
- Hypoxanthine [extracellular] => Hypoxanthine [cytoplasm]. Hypoxanthine transport irreversible, encoded by g.29655.CDS.1588.
- ATP [cytoplasm] + H2O [cytoplasm] + L-isoleucine [extracellular] => ADP [cytoplasm] + H+ [cytoplasm] + L-isoleucine [cytoplasm] + phosphate [cytoplasm]. L-isoleucine transport via ABC system, encoded by 1122949.3.844_22.peg or 1122949.3.845_23.peg or 1122949.3.846_26.peg or 1122949.3.847_25.peg or 1122949.3.848_24.peg.
- H+ [extracellular] + L-isoleucine [extracellular] <=> H+ [cytoplasm] + L-isoleucine [cytoplasm]. L-isoleucine reversible transport via proton symport, encoded by g.29655.CDS.393 or g.29655.CDS.986 or g.29655.CDS.485.
- L-isoleucine [extracellular] + Sodium [extracellular] => L-isoleucine [cytoplasm] + Sodium [cytoplasm]. Transport of L-Isoleucine  via Sodium Symport, encoded by 1122949.3.1341_27.peg or 1122949.3.155_27.peg or 1122949.3.188_27.peg.
- ATP [cytoplasm] + H2O [cytoplasm] + Isethionic acid [extracellular] => ADP [cytoplasm] + H+ [cytoplasm] + Isethionic acid [cytoplasm] + phosphate [cytoplasm]. isethionate transport via ABC system, encoded by g.29655.CDS.242 and unknown gene and g.29655.CDS.44.
- L-cysteate(1-) [extracellular] + ATP [cytoplasm] + H2O [cytoplasm] => L-cysteate(1-) [cytoplasm] + ADP [cytoplasm] + H+ [cytoplasm] + phosphate [cytoplasm]. L-cysteate transport via ABC system, encoded by g.29655.CDS.44 and unknown gene and g.29655.CDS.242.
- ATP [cytoplasm] + H2O [cytoplasm] + L-leucine [extracellular] => ADP [cytoplasm] + H+ [cytoplasm] + L-leucine [cytoplasm] + phosphate [cytoplasm]. L-leucine transport via ABC system, encoded by 1122949.3.844_22.peg or 1122949.3.845_23.peg or 1122949.3.846_26.peg or 1122949.3.847_25.peg or 1122949.3.848_24.peg.
- H+ [extracellular] + L-leucine [extracellular] <=> H+ [cytoplasm] + L-leucine [cytoplasm]. L-leucine reversible transport via proton symport, encoded by g.29655.CDS.485 or g.29655.CDS.393 or g.29655.CDS.986.
- L-leucine [extracellular] + Sodium [extracellular] => L-leucine [cytoplasm] + Sodium [cytoplasm]. Transport of L-Leucine via Sodium Symport, encoded by 1122949.3.1341_27.peg or 1122949.3.155_27.peg or 1122949.3.188_27.peg.
- H+ [extracellular] + L-lysine [extracellular] <=> H+ [cytoplasm] + L-lysine [cytoplasm]. L-lysine reversible transport via proton symport, no gene assigned.
- ATP [cytoplasm] + H2O [cytoplasm] + Maltose [extracellular] => ADP [cytoplasm] + H+ [cytoplasm] + Maltose [cytoplasm] + phosphate [cytoplasm]. maltose transport via ABC system (EC 3.6.3.19), encoded by g.29655.CDS.795 and unknown genes.
- Maltose [extracellular] + Phosphoenolpyruvate [cytoplasm] => Maltose 6-phosphate [cytoplasm] + Pyruvate [cytoplasm]. maltose transport via PEP:Pyr PTS, encoded by unknown genes and g.29655.CDS.10 and unknown gene.
- D-Mannose [extracellular] + Phosphoenolpyruvate [cytoplasm] => D-Mannose 6-phosphate [cytoplasm] + Pyruvate [cytoplasm]. D-mannose transport via PEP:Pyr PTS, encoded by unknown gene and g.29655.CDS.10 and unknown genes.
- ATP [cytoplasm] + H2O [cytoplasm] + L-methionyl-L-alanine [extracellular] => ADP [cytoplasm] + H+ [cytoplasm] + L-methionyl-L-alanine [cytoplasm] + phosphate [cytoplasm]. L-methionyl-L-alanine transport via ABC system, encoded by g.29655.CDS.439 or g.29655.CDS.497 or g.29655.CDS.537 or g.29655.CDS.631 or g.29655.CDS.317 or g.29655.CDS.103 or g.29655.CDS.85.
- ATP [cytoplasm] + H2O [cytoplasm] + D-Methionine [extracellular] => ADP [cytoplasm] + H+ [cytoplasm] + D-Methionine [cytoplasm] + phosphate [cytoplasm]. D-methionine transport via ABC system, encoded by unknown gene and g.29655.CDS.1174 and g.29655.CDS.1100.
- ATP [cytoplasm] + H2O [cytoplasm] + L-Methionine Sulfoxide [extracellular] => ADP [cytoplasm] + H+ [cytoplasm] + L-Methionine Sulfoxide [cytoplasm] + phosphate [cytoplasm]. L-methionine S-oxide transport via ABC system, encoded by g.29655.CDS.1174 and g.29655.CDS.1100 and unknown gene.
- ATP [cytoplasm] + H2O [cytoplasm] + L-methionine-R-sulfoxide [extracellular] => ADP [cytoplasm] + H+ [cytoplasm] + L-methionine-R-sulfoxide [cytoplasm] + phosphate [cytoplasm]. L-methionine R-oxide transport via ABC system, encoded by g.29655.CDS.1100 and g.29655.CDS.1174 and unknown gene.
- ATP [cytoplasm] + H2O [cytoplasm] + L-methionine [extracellular] => ADP [cytoplasm] + H+ [cytoplasm] + L-methionine [cytoplasm] + phosphate [cytoplasm]. L-methionine transport via ABC system, encoded by 1122949.3.1342_25.peg or 1122949.3.1343_24.peg or 1122949.3.1344_23.peg or 1122949.3.343_23.peg.
- H+ [extracellular] + L-methionine [extracellular] <=> H+ [cytoplasm] + L-methionine [cytoplasm]. L-methionine reversible transport via proton symport, encoded by 1122949.3.1635.peg.
- Menaquinone 8 [cytoplasm] <=> Menaquinone 8 [extracellular]. Menaquinone Secretion/ Uptake (Menaquinone 8), no gene assigned.
- D-Mannitol [extracellular] + Phosphoenolpyruvate [cytoplasm] => D-Mannitol 1-phosphate [cytoplasm] + Pyruvate [cytoplasm]. mannitol transport via PEP:Pyr PTS, encoded by unknown genes and g.29655.CDS.10 and unknown gene.
- ATP [cytoplasm] + H2O [cytoplasm] + Mn2+ [extracellular] => ADP [cytoplasm] + H+ [cytoplasm] + Mn2+ [cytoplasm] + phosphate [cytoplasm]. manganese transport via ABC system (EC 3.6.3.35), encoded by g.29655.CDS.346 and g.29655.CDS.543 and g.29655.CDS.442 and g.29655.CDS.806.
- ATP [cytoplasm] + H2O [cytoplasm] + 3-(n-Morpholino)Propanesulfonic Acid [extracellular] => ADP [cytoplasm] + H+ [cytoplasm] + 3-(n-Morpholino)Propanesulfonic Acid [cytoplasm] + phosphate [cytoplasm]. MOPS transport via ABC system, encoded by g.29655.CDS.242 and unknown gene and g.29655.CDS.44.
- ATP [cytoplasm] + H2O [cytoplasm] + methanesulfonate [extracellular] => ADP [cytoplasm] + H+ [cytoplasm] + methanesulfonate [cytoplasm] + phosphate [cytoplasm]. methanesulfonate transport via ABC system (periplasm), encoded by g.29655.CDS.242 and unknown gene and g.29655.CDS.44.
- H+ [cytoplasm] + Nicotinate [cytoplasm] <=> H+ [extracellular] + Nicotinate [extracellular]. Nicotinic acid transport by proton symport reversible, no gene assigned.
- H+ [extracellular] + Sodium [cytoplasm] <=> H+ [cytoplasm] + Sodium [extracellular]. Sodium Proton Antiporter (H:Na Is 1:1), encoded by g.29655.CDS.582 or ((g.29655.CDS.624 or g.29655.CDS.564 or g.29655.CDS.1710) and g.29655.CDS.582).
- Ammonium [extracellular] <=> Ammonium [cytoplasm]. Transport of Ammonium ion (EC 3.2.1.18), no gene assigned.
- O2 [extracellular] <=> O2 [cytoplasm]. O2 Transport (Diffusion), no gene assigned.
- octadecanoate (n-C18:0) [extracellular] <=> octadecanoate (n-C18:0) [cytoplasm]. Fatty Acid Transport via Diffusion, no gene assigned.
- ATP [cytoplasm] + H2O [cytoplasm] + Lead [cytoplasm] => ADP [cytoplasm] + H+ [cytoplasm] + Lead [extracellular] + phosphate [cytoplasm]. Lead (Pb+2) ABC transporter, encoded by g.29655.CDS.872 or g.29655.CDS.298 or g.29655.CDS.1364.
- H+ [extracellular] + p-Cresol [extracellular] <=> H+ [cytoplasm] + p-Cresol [cytoplasm]. p-cresol transport via proton symport, no gene assigned.
- H+ [extracellular] + L-phenylalanine [extracellular] <=> H+ [cytoplasm] + L-phenylalanine [cytoplasm]. L-phenylalanine reversible transport via proton symport, no gene assigned.
- Pimelate [extracellular] <=> Pimelate [cytoplasm]. pimelate transport via diffusion, reversible, no gene assigned.
- ATP [cytoplasm] + H2O [cytoplasm] + phosphate [extracellular] => ADP [cytoplasm] + H+ [cytoplasm] + 2 phosphate [cytoplasm]. phosphate transport via ABC system (EC 3.6.3.27), encoded by g.29655.CDS.469 and g.29655.CDS.638 and g.29655.CDS.580 and g.29655.CDS.790.
- 3 Sodium [extracellular] + phosphate [extracellular] => 3 Sodium [cytoplasm] + phosphate [cytoplasm]. PIt7ir, encoded by g.29655.CDS.1683.
- ATP [cytoplasm] + H2O [cytoplasm] + (R)-Pantothenate [extracellular] => ADP [cytoplasm] + H+ [cytoplasm] + phosphate [cytoplasm] + (R)-Pantothenate [cytoplasm]. Pantothenate transport via ECF transporter, encoded by 1122949.3.1442.peg.
- ATP [cytoplasm] + H2O [cytoplasm] + Putrescine [extracellular] => ADP [cytoplasm] + H+ [cytoplasm] + phosphate [cytoplasm] + Putrescine [cytoplasm]. Putrescine-ABC transport (EC 3.6.3.31), encoded by unknown gene and g.29655.CDS.687 and g.29655.CDS.377 and g.29655.CDS.318 and g.29655.CDS.456 and unknown genes.
- ATP [cytoplasm] + H2O [cytoplasm] + Pyridoxamine [extracellular] => ADP [cytoplasm] + H+ [cytoplasm] + phosphate [cytoplasm] + Pyridoxamine [cytoplasm]. Pyridoxamine transport via ECF transporter, no gene assigned.
- ATP [cytoplasm] + H2O [cytoplasm] + Pyridoxine [extracellular] => ADP [cytoplasm] + H+ [cytoplasm] + phosphate [cytoplasm] + Pyridoxine [cytoplasm]. Pyridoxine transport via ECF transporter, encoded by 1122949.3.909_18.peg.
- ATP [cytoplasm] + H2O [cytoplasm] + Pyridoxal [extracellular] => ADP [cytoplasm] + H+ [cytoplasm] + phosphate [cytoplasm] + Pyridoxal [cytoplasm]. Pyridoxal transport via ECF transporter, no gene assigned.
- ATP [cytoplasm] + H2O [cytoplasm] + Ubiquinone-8 [extracellular] => ADP [cytoplasm] + H+ [cytoplasm] + phosphate [cytoplasm] + Ubiquinone-8 [cytoplasm]. Ubiquinone-8 uptake via ABC transporter, no gene assigned.
- H+ [extracellular] + Riboflavin [extracellular] <=> H+ [cytoplasm] + Riboflavin [cytoplasm]. riboflavin transport in via proton symport reversible, encoded by g.29655.CDS.891.
- ATP [cytoplasm] + H2O [cytoplasm] + Riboflavin [extracellular] => ADP [cytoplasm] + H+ [cytoplasm] + phosphate [cytoplasm] + Riboflavin [cytoplasm]. Riboflavin Transport (ATP Dependent), encoded by 1122949.3.362.peg.
- Phosphoenolpyruvate [cytoplasm] + Salicin [extracellular] => Pyruvate [cytoplasm] + Salicin 6-phosphate [cytoplasm]. salicin transport via PEP:Pyr PTS, encoded by unknown genes and g.29655.CDS.10.
- Phosphoenolpyruvate [cytoplasm] + D-glucitol [extracellular] => Pyruvate [cytoplasm] + D-Sorbitol 6-phosphate [cytoplasm]. D sorbitol transport via PEPPyr PTS, encoded by unknown genes and g.29655.CDS.10 and unknown genes.
- ATP [cytoplasm] + H2O [cytoplasm] + Siroheme [extracellular] => ADP [cytoplasm] + H+ [cytoplasm] + phosphate [cytoplasm] + Siroheme [cytoplasm]. Siroheme transport via ABC system, no gene assigned.
- H+ [extracellular] + sulfate [extracellular] <=> H+ [cytoplasm] + sulfate [cytoplasm]. sulfate transport in via proton symport, no gene assigned.
- ATP [cytoplasm] + H2O [cytoplasm] + Spermidine [extracellular] => ADP [cytoplasm] + H+ [cytoplasm] + phosphate [cytoplasm] + Spermidine [cytoplasm]. spermidine transport via ABC system (EC 3.6.3.31), encoded by unknown gene and g.29655.CDS.318 and g.29655.CDS.377 and g.29655.CDS.687 and g.29655.CDS.456 and unknown genes.
- H+ [extracellular] + Succinate [extracellular] <=> H+ [cytoplasm] + Succinate [cytoplasm]. succinate transport via proton symport, no gene assigned.
- Phosphoenolpyruvate [cytoplasm] + Sucrose [extracellular] => Pyruvate [cytoplasm] + Sucrose 6-phosphate [cytoplasm]. sucrose transport via PEP:Pyr PTS (EC 2.7.1.69), encoded by unknown genes and g.29655.CDS.10 and unknown gene.
- ATP [cytoplasm] + H2O [cytoplasm] + sulfoacetate [extracellular] => ADP [cytoplasm] + H+ [cytoplasm] + phosphate [cytoplasm] + sulfoacetate [cytoplasm]. sulfoacetate transport via ABC system, encoded by g.29655.CDS.242 and g.29655.CDS.44 and unknown gene.
- ATP [cytoplasm] + H2O [cytoplasm] + Taurine [extracellular] => ADP [cytoplasm] + H+ [cytoplasm] + phosphate [cytoplasm] + Taurine [cytoplasm]. taurine transport via ABC system (EC 3.6.3.36), encoded by (g.29655.CDS.44 and unknown gene and g.29655.CDS.242) or g.29655.CDS.115.
- H+ [extracellular] + Thymidine [extracellular] <=> H+ [cytoplasm] + Thymidine [cytoplasm]. Thymidine Transport in via Proton Symport Reversible, no gene assigned.
- ATP [cytoplasm] + H2O [cytoplasm] + Thiamin [extracellular] => ADP [cytoplasm] + H+ [cytoplasm] + phosphate [cytoplasm] + Thiamin [cytoplasm]. thiamine transport via ABC system, encoded by 1122949.3.533.peg.
- Phosphoenolpyruvate [cytoplasm] + Trehalose [extracellular] => Pyruvate [cytoplasm] + alpha,alpha-Trehalose 6-phosphate [cytoplasm]. trehalose transport via PEP:Pyr PTS (EC 2.7.1.69), encoded by unknown gene and g.29655.CDS.10 and unknown genes.
- H+ [extracellular] + L-tryptophan [extracellular] <=> H+ [cytoplasm] + L-tryptophan [cytoplasm]. L-tryptophan reversible transport via proton symport, encoded by 1122949.3.168_18.peg.
- H+ [extracellular] + L-tyrosine [extracellular] <=> H+ [cytoplasm] + L-tyrosine [cytoplasm]. L-tyrosine reversible transport via proton symport, no gene assigned.
- H+ [extracellular] + uracil [extracellular] <=> H+ [cytoplasm] + uracil [cytoplasm]. uracil transport in via proton symport reversible, encoded by g.29655.CDS.1289.
- ATP [cytoplasm] + H2O [cytoplasm] + L-valine [extracellular] => ADP [cytoplasm] + H+ [cytoplasm] + phosphate [cytoplasm] + L-valine [cytoplasm]. L-valine transport via ABC system, encoded by 1122949.3.844_22.peg or 1122949.3.845_23.peg or 1122949.3.846_26.peg or 1122949.3.847_25.peg or 1122949.3.848_24.peg.
- H+ [extracellular] + L-valine [extracellular] <=> H+ [cytoplasm] + L-valine [cytoplasm]. L-valine reversible transport via proton symport, encoded by g.29655.CDS.393 or g.29655.CDS.986 or g.29655.CDS.485.
- Sodium [extracellular] + L-valine [extracellular] => Sodium [cytoplasm] + L-valine [cytoplasm]. L-Valine Transport in via Sodium Symport, encoded by 1122949.3.1341_27.peg or 1122949.3.155_27.peg or 1122949.3.188_27.peg.
- ATP [cytoplasm] + H2O [cytoplasm] + Zinc [extracellular] => ADP [cytoplasm] + H+ [cytoplasm] + phosphate [cytoplasm] + Zinc [cytoplasm]. zinc transport via ABC system (EC 3.6.3.5), encoded by (g.29655.CDS.883 or g.29655.CDS.822) and g.29655.CDS.423 and (g.29655.CDS.224 or g.29655.CDS.767).
- L-glutamate [extracellular] + Sodium [extracellular] => L-glutamate [cytoplasm] + Sodium [cytoplasm]. Major Facilitator (Mfs) Tcdb:2.A.18.6.3, no gene assigned.
- Chloride [extracellular] <=> Chloride [cytoplasm]. Major Facilitator(MFS) TCDB:2.A.1.14.6, no gene assigned.
- ATP [cytoplasm] + Cu2+ [extracellular] + H2O [cytoplasm] => ADP [cytoplasm] + Cu2+ [cytoplasm] + H+ [cytoplasm] + phosphate [cytoplasm]. Copper transport via ABC system (EC 3.6.3.4), encoded by g.29655.CDS.298 or g.29655.CDS.872 or g.29655.CDS.1364.
- ATP [cytoplasm] + Cu2+ [cytoplasm] + H2O [cytoplasm] => ADP [cytoplasm] + Cu2+ [extracellular] + H+ [cytoplasm] + phosphate [cytoplasm]. Copper export via ATPase (EC 3.6.3, 3.6.3.4), encoded by g.29655.CDS.1364 or g.29655.CDS.298 or g.29655.CDS.872.
- ATP [cytoplasm] + Folate [cytoplasm] + H2O [cytoplasm] => ADP [cytoplasm] + Folate [extracellular] + H+ [cytoplasm] + phosphate [cytoplasm]. Folate Transport by ABCa11, encoded by 1122949.3.1025_27.peg or 1122949.3.1026_27.peg or 1122949.3.1027_26.peg or 1122949.3.191_25.peg.
- Folate [extracellular] + H+ [extracellular] <=> Folate [cytoplasm] + H+ [cytoplasm]. Folate Transport via Proton Symport, no gene assigned.
- L-histidine [cytoplasm] <=> L-histidine [extracellular]. Transport of L-Histidine by Y+ Transporter, encoded by 1122949.3.869_16.peg.
- H+ [extracellular] + L-histidine [extracellular] => H+ [cytoplasm] + L-histidine [cytoplasm]. L histidine transport in via proton symport, no gene assigned.
- potassium [extracellular] <=> potassium [cytoplasm]. potassium transport via uniport reversible (facilitated diffusion), no gene assigned.
- H+ [extracellular] + potassium [cytoplasm] => H+ [cytoplasm] + potassium [extracellular]. potassium proton antiporter irreversible, encoded by g.29655.CDS.26 or g.29655.CDS.1487 or g.29655.CDS.1557 or g.29655.CDS.963 or g.29655.CDS.498.
- ATP [cytoplasm] + H2O [cytoplasm] + magnesium [extracellular] => ADP [cytoplasm] + H+ [cytoplasm] + magnesium [cytoplasm] + phosphate [cytoplasm]. magnesium transport via ABC system (EC 3.6.3.2), no gene assigned.
- magnesium [cytoplasm] <=> magnesium [extracellular]. magnesium transport in/out via permease (no H+), encoded by g.29655.CDS.438 or g.29655.CDS.94.
- ATP [cytoplasm] + H2O [cytoplasm] + D-ribose [cytoplasm] => ADP [cytoplasm] + H+ [cytoplasm] + phosphate [cytoplasm] + D-ribose [extracellular]. D-ribose transport out via ABC system, encoded by unknown genes and g.29655.CDS.659.
- ATP [cytoplasm] + H2O [cytoplasm] + D-ribose [extracellular] => ADP [cytoplasm] + H+ [cytoplasm] + phosphate [cytoplasm] + D-ribose [cytoplasm]. D-ribose transport via ABC system (EC 3.6.3.17), encoded by unknown genes and g.29655.CDS.659.